One subsystem of Finegoldia magna ATCC 29328 (cgj-tang/MAMBO_MCMC_run), a genome-scale metabolic model of Finegoldia magna ATCC 29328: 4 reactions and 2 genes.
The model file names no subsystems; reactions are grouped by the subsystem or pathway that their identifiers have in BiGG, VMH, KEGG or MetaCyc, so a group may be only a fragment of its pathway.

1. 3-hydroxyacyl-CoA dehydrogenase (2-Methylacetoacetyl-CoA), EC 1.1.1.35
   (2S,3S)-3-hydroxy-2-methylbutanoyl-CoA(4-) + NAD+ <=> 2-methylacetoacetyl-CoA(4-) + H+ + NADH  (cytosol)
   Genes: (g.927.peg.1758 and Unknown) or g.927.peg.1758

2. 2-oxoisovalerate dehydrogenase (acylating; 4-methyl-2-oxopentaoate), EC 1.2.1.25
   4-methyl-2-oxopentanoate + CoA + NAD+ <=> CO2 + Isovaleryl-CoA + NADH  (cytosol)
   Genes: Unknown

3. 2-oxoisovalerate dehydrogenase (acylating; 3-methyl-2-oxobutanoate), EC 1.2.1.25
   3-methyl-2-oxobutanoate + CoA + NAD+ => CO2 + isobutyryl-CoA(4-) + NADH  (cytosol)

4. 2-oxoisovalerate dehydrogenase (acylating; 3-methyl-2-oxopentanoate), EC 1.2.1.25
   3-methyl-2-oxopentanoate + CoA + NAD+ => 2-methylbutanoyl-CoA(4-) + CO2 + NADH  (cytosol)
   Genes: Unknown

Genes: g.927.peg.1758, Unknown

Subsystem: Valine, leucine and isoleucine degradation